Mada106 (Talon-Jost/SynCom): L-lysine biosynthesis I
Organism: an organism or community that the file does not name
10 reactions and 9 genes.

- ATP + L-Aspartate ⇌ ADP + 4-Phospho-L-aspartate in the cytosol. ATP:L-aspartate 4-phosphotransferase (EC 2.7.2.4), encoded by gnl_DSMZ_unitig_0_quiver_consensus_2725569_2724358.
- Phosphate + NADP + L-Aspartate4-semialdehyde ⇌ H+ + NADPH + 4-Phospho-L-aspartate in the cytosol. L-Aspartate-4-semialdehyde:NADP+ oxidoreductase (phosphorylating) (EC 1.2.1.11), encoded by gnl_DSMZ_unitig_0_quiver_consensus_1946527_1945466.
- Pyruvate + L-Aspartate4-semialdehyde → H2O + H+ + (2S,4S)-4-Hydroxy-2,3,4,5-tetrahydrodipicolinate in the cytosol. L-Aspartate-4-semialdehyde hydro-lyase (adding pyruvate and cyclizing) (EC 4.3.3.7, 4.2.1.52), encoded by gnl_DSMZ_unitig_0_quiver_consensus_1578445_1577696 or gnl_DSMZ_unitig_0_quiver_consensus_2058495_2057647.
- H+ + NADH + (2S,4S)-4-Hydroxy-2,3,4,5-tetrahydrodipicolinate → H2O + NAD + tetrahydrodipicolinate in the cytosol. 2,3,4,5-Tetrahydrodipicolinate:NAD+ oxidoreductase (EC 1.17.1.8, 1.3.1.26), encoded by gnl_DSMZ_unitig_0_quiver_consensus_2064901_2064173.
- H2O + Succinyl-CoA + tetrahydrodipicolinate → CoA + N-Succinyl-L-2-amino-6-oxopimelate in the cytosol. Succinyl-CoA:2,3,4,5-tetrahydropyridine-2,6-dicarboxylate N-succinyltransferase (EC 2.3.1.117), encoded by gnl_DSMZ_unitig_0_quiver_consensus_675691_674795.
- 2-Oxoglutarate + N-Succinyl-L-2,6-diaminopimelate ⇌ L-Glutamate + N-Succinyl-L-2-amino-6-oxopimelate in the cytosol. N-Succinyl-L-2,6-diaminoheptanedioate:2-oxoglutarate amino-transferase (EC 2.6.1.17), encoded by gnl_DSMZ_unitig_0_quiver_consensus_1842114_1840978.
- H+ + NADPH + (2S,4S)-4-Hydroxy-2,3,4,5-tetrahydrodipicolinate → H2O + NADP + tetrahydrodipicolinate in the cytosol. 2,3,4,5-Tetrahydrodipicolinate:NADP+ oxidoreductase (EC 1.17.1.8, 1.3.1.26), encoded by gnl_DSMZ_unitig_0_quiver_consensus_2064901_2064173.
- H2O + N-Succinyl-L-2,6-diaminopimelate → Succinate + LL-2,6-Diaminopimelate in the cytosol. N-Succinyl-LL-2,6-diaminoheptanedioate amidohydrolase (EC 3.5.1.18), encoded by gnl_DSMZ_unitig_0_quiver_consensus_675849_676910.
- LL-2,6-Diaminopimelate ⇌ meso-2,6-Diaminopimelate in the cytosol. LL-2,6-Diaminoheptanedioate 2-epimerase (EC 5.1.1.7), no gene assigned.
- H+ + meso-2,6-Diaminopimelate → CO2 + L-Lysine in the cytosol. meso-2,6-diaminoheptanedioate carboxy-lyase (L-lysine-forming) (EC 4.1.1.20), encoded by gnl_DSMZ_unitig_0_quiver_consensus_818230_819582.

Genes: gnl_DSMZ_unitig_0_quiver_consensus_818230_819582, gnl_DSMZ_unitig_0_quiver_consensus_2725569_2724358, gnl_DSMZ_unitig_0_quiver_consensus_1946527_1945466, gnl_DSMZ_unitig_0_quiver_consensus_1578445_1577696, gnl_DSMZ_unitig_0_quiver_consensus_2058495_2057647, gnl_DSMZ_unitig_0_quiver_consensus_675849_676910, gnl_DSMZ_unitig_0_quiver_consensus_2064901_2064173, gnl_DSMZ_unitig_0_quiver_consensus_675691_674795, gnl_DSMZ_unitig_0_quiver_consensus_1842114_1840978